Amino acids and related molecules in an organism or community that the file does not name
Subsystem of SRR9205623.asm1 (Gibbons-Lab/2021_microbiome_course_data), a genome-scale metabolic model of an organism or community that the file does not name. It holds 13 reactions and 12 genes.
The model file names no subsystems; reactions are grouped by the subsystem or pathway that their identifiers have in BiGG, VMH, KEGG or MetaCyc, so a group may be only a fragment of its pathway.

- (R)-2,3-Dihydroxy-3-methylpentanoate → R 2 Oxo 3 methylpentanoate + H2O in the cytosol. Dihydroxy acid dehydratase  2 3 dihydroxy 3 methylpentanoate, encoded by k141_64_31. MetaNetX MNXR97360.
- H2O + L-Isoleucine + NAD+ ⇌ R 2 Oxo 3 methylpentanoate + H+ + NADH + Ammonium in the cytosol. Isoleucine dehydrogenase (EC 1.4.1.20, 1.4.1.9), no gene assigned. MetaNetX MNXR100816.
- L-Glutamine + 5-[(5-phospho-1-deoxyribulos-1-ylamino)methylideneamino]-1-(5-phosphoribosyl)imidazole-4-carboxamide → 5-Amino-1-(5-Phospho-D-ribosyl)imidazole-4-carboxamide + D-erythro-1-(Imidazol-4-yl)glycerol 3-phosphate + L-Glutamate + H+ in the cytosol. Imidazole glycerol 3 phosphate synthase (EC 2.4.2.-, 4.1.3.-), encoded by k141_35_34 or (k141_35_32 and k141_35_34). Rhea 24793, 24794; KEGG R04558; MetaNetX MNXR100811.
- D-erythro-1-(Imidazol-4-yl)glycerol 3-phosphate → H2O + 3-(Imidazol-4-yl)-2-oxopropyl phosphate in the cytosol. Imidazoleglycerol phosphate dehydratase (EC 4.2.1.19), encoded by k141_35_31. Rhea 11040, 11041; KEGG R03457; MetaNetX MNXR100813.
- L-Glutamate + 3-(Imidazol-4-yl)-2-oxopropyl phosphate ⇌ 2-Oxoglutarate + L-Histidinol phosphate in the cytosol. Histidinol phosphate transaminase (EC 2.6.1.9), encoded by k141_35_30. Rhea 23744, 23745; KEGG R03243; MetaNetX MNXR95852.
- 2-Oxoglutarate + L Ornithine → L-Glutamate 5-semialdehyde + L-Glutamate in the cytosol. Ornithine transaminase (EC 2.6.1.13), encoded by k141_56_333. Rhea 25160, 25161; KEGG R00667; MetaNetX MNXR102220.
- 4-Imidazolone-5-propanoate + H2O → N-Formimidoyl-L-glutamate in the cytosol. Imidazolonepropionase (EC 3.5.2.7), encoded by k141_31_16. Rhea 23660, 23661; KEGG R02288; MetaNetX MNXR100896.
- Carbamoyl phosphate + L Ornithine ⇌ L-Citrulline + H+ + Phosphate in the cytosol. Ornithine carbamoyltransferase (EC 2.1.3.3), encoded by k141_25_187. Rhea 19513, 19514; KEGG R01398; MetaNetX MNXR102137.
- H2O + 1-(5-Phosphoribosyl)-AMP → 1-(5-Phosphoribosyl)-5-[(5-phosphoribosylamino)methylideneamino]imidazole-4-carboxamide in the cytosol. Phosphoribosyl AMP cyclohydrolase (EC 3.5.4.19), encoded by k141_35_35. Rhea 20049, 20050; KEGG R04037; MetaNetX MNXR103154.
- L-Cysteine + H2O → Hydrogen sulfide + Ammonium + Pyruvate in the cytosol. Tryptophanase  L cysteine (EC 4.4.1.1, 4.4.1.28, 4.4.1.8), encoded by k141_46_125. Rhea 24931, 24932; KEGG R00782; MetaNetX MNXR96994.
- 2-keto-4-methylthiobutyrate + L-Aspartate → L-Methionine + Oxaloacetate in the cytosol. 2 keto 4 methylthiobutyrate transamination, encoded by k141_31_40. MetaNetX MNXR105129.
- Hydrogen peroxide + L-Methionine → H2O + L Methionine S oxide in the cytosol. L methionine S oxide reductase  H2O2, encoded by k141_31_17. MetaNetX MNXR101479.
- L Methionine S oxide + Reduced thioredoxin → H2O + L-Methionine + Oxidized thioredoxin in the cytosol. L methionine S oxide reductase  trdrd (EC 1.8.4.13, 1.8.4.14), encoded by k141_31_17. KEGG R02025; MetaNetX MNXR101484.

Genes: k141_64_31, k141_35_30, k141_35_34, k141_35_32, k141_35_31, k141_31_16, k141_31_17, k141_25_187, k141_56_333, k141_35_35, k141_46_125, k141_31_40